One subsystem of 262727.7 (emmamglass/PATHGENN), a genome-scale metabolic model of Haemophilus influenzae R2846: 4 reactions and 2 genes.
The model file names no subsystems; reactions are grouped by the subsystem or pathway that their identifiers have in BiGG, VMH, KEGG or MetaCyc, so a group may be only a fragment of its pathway.
The model names genes by KEGG entries, such as dia:Dtpsy_1592. These are probably homologs, not this organism's own genes.

- cis-1,3-Dichloropropene + H2O ⇌ cis-3-Chloro-2-propene-1-ol + H+ + Cl- in the cytosol. cis-1,3-Dichloropropene chlorohydrolase (EC 3.8.1.5), encoded by dia:Dtpsy_1592.
- Dutch liquid + H2O ⇌ 2-Chloroethanol + H+ + Cl- in the cytosol. 1,2-Dichloroethane halidohydrolase (EC 3.8.1.5), encoded by dia:Dtpsy_1592.
- trans-1,3-Dichloropropene + H2O ⇌ trans-3-Chloro-2-propene-1-ol + H+ + Cl- in the cytosol. trans-1,3-Dichloropropene chlorohydrolase (EC 3.8.1.5), encoded by dia:Dtpsy_1592.
- NAD + cis-3-Chloro-2-propene-1-ol ⇌ cis-3-Chloroallyl aldehyde + NADH + H+ in the cytosol. cis-3-Chloro-2-propene-1-ol:NAD+ oxidoreductase (EC 1.1.1.1), encoded by hie:R2846_0454.

Subsystem: Chloroalkane and chloroalkene degradation